Organism: Saccharomyces cerevisiae
Category: Metabolite Pathway / Metabolic

Description
The biosynthesis of cardiolipin (CL) begins in the endoplasmic reticulum. Glycerone phosphate interacts with an NADPH resulting in the release of NADP and glycerol 3-phosphate. Glycerol 3-phosphate reacts with glycerol-3-phosphate O-acyltransferase resulting in the release of 1-acyl-sn-glycerol 3-phosphate (lysophosphatidic acid or LysoPA). The resulting compound reacts with an acyl-CoA via lysophosphatidate acyltransferase, resulting in the release of a phosphatidic acid (PA or 1,2-diacyl-sn-glycerol 3-phosphate). Phosphatidic acid is transported to the mitochondrial outer membrane. Once in, it gets transported into the mitochondrial inner membrane. The phosphatidic acid reacts with cytidine triphosphate through a phosphatidate cytidyltransferase resulting in the release of a CDP-diacylglycerol (CDP-DG). The resulting compound reacts with a glycerol 3-phosphate through a CDP-diacylglycerol-glycerol-3-phosphate 3-phosphatidyltransferase resulting in the release of cytidine monophosphate and phosphatidylglycerophosphate (PGP). PGP reacts with phosphatidylglycerophosphatase GEP4 resulting in the release of phosphatidylglycerol (PG). PG reacts with a CDP-DG through a cardiolipin synthase resulting in the release of CL and cytidine monophosphate. Cardiolipin remodelling begins with the removal of an acyl chain to form 1-monolysocardiolipin (1-MLCL) via the lipase Cld1p. This is followed by the enzyme Taz1p transferring an acyl chain from a phospholipid (e.g. phosphatidylcholine) to reform cardiolipin.

Reactions and transport
1. Hydrogen Ion + Glycerone phosphate + NADPH => NADP + Glycerol 3-phosphate
2. (2E)-Hexadecenoyl-CoA + Glycerol 3-phosphate => Coenzyme A + 1-palmitoylglycerol 3-phosphate; catalysed by Glycerol-3-phosphate O-acyltransferase (GPT2, SCT1)
3. Palmityl-CoA + 1-palmitoylglycerol 3-phosphate => Coenzyme A + PA(10:0/14:1(9Z)); catalysed by oleoyl-CoA: lysophosphatidate acyltransferase (LOA1, ALE1, TGL4, SLC1, TGL5)
4. Transport: PA(10:0/14:1(9Z)) [Endoplasmic Reticulum] => PA(10:0/14:1(9Z)) [Mitochondrial Outer Membrane]; transporter: ERMES COMPLEX (MMM1, MDM12, MDM10, MDM34)
5. Transport: PA(10:0/14:1(9Z)) [Mitochondrial Outer Membrane] => PA(10:0/14:1(9Z)) [Inner Membrane]; transporter: Ups1/Mdm35p heterodimer (UPS1, MDM35)
6. Cytidine triphosphate + PA(10:0/14:1(9Z)) + Hydrogen Ion => CDP-DG(10:0/14:1(9Z)) + Pyrophosphate; catalysed by Phosphatidate cytidylyltransferase (CDS1, TAM41); EC 2.7.7.41
7. CDP-DG(10:0/14:1(9Z)) + Glycerol 3-phosphate => Cytidine monophosphate + PGP(16:0/16:0) + Hydrogen Ion; catalysed by CDP-diacylglycerol--glycerol-3-phosphate 3-phosphatidyltransferase (PGS1); EC 2.7.8.5
8. Water + PGP(16:0/16:0) => PG(16:0/16:0) + Phosphate; catalysed by Phosphatidylglycerophosphatase GEP4, mitochondrial (GEP4); EC 3.1.3.27
9. PG(16:0/16:0) + CDP-DG(16:1(9Z)/28:1(9Z)) => Cytidine monophosphate + CL(10:0/14:1(9Z)/16:1(9Z)/28:1(9Z)) + Hydrogen Ion; catalysed by Cardiolipin synthase (CMP-forming) (CRD1); EC 2.7.8.41
10. CL(10:0/14:1(9Z)/16:1(9Z)/28:1(9Z)) => CL(10:0/14:1(9Z)/16:1(9Z)/28:1(9Z)) (the change is not specified)
11. CL(10:0/14:1(9Z)/16:1(9Z)/28:1(9Z)) => 1-MLCL(0:0/10:0/14:1(9Z)/16:1(9Z)); catalysed by lipase Cldp1 (CENPK1137D_3078)
12. 1-MLCL(0:0/10:0/14:1(9Z)/16:1(9Z)) => 2-MLCL(10:0/14:1(9Z)/16:1(9Z)/0:0)
13. 2-MLCL(10:0/14:1(9Z)/16:1(9Z)/0:0) => 2-MLCL(10:0/14:1(9Z)/16:1(9Z)/0:0) (the change is not specified)
14. 2-MLCL(10:0/14:1(9Z)/16:1(9Z)/0:0) => CL(10:0/14:1(9Z)/16:1(9Z)/28:1(9Z)); catalysed by transacylase Taz1p (CENPK1137D_1833)

Proteins
Glycerol-3-phosphate O-acyltransferase 2 (GPT2, P36148); Glycerol-3-phosphate O-acyltransferase 1 (SCT1, P32784); acyl-CoA:lyso-phospholipid acyltransferase (ALE1, Q08548); Probable 1-acyl-sn-glycerol-3-phosphate acyltransferase (SLC1, P33333); Lipase 4 (TGL4, P36165); Lysophosphatidic acid:oleoyl-CoA acyltransferase 1 (LOA1, Q06508); Lipase 5 (TGL5, Q12043); CDP-diacylglycerol--glycerol-3-phosphate 3-phosphatidyltransferase (PGS1, P25578); Phosphatidate cytidylyltransferase, mitochondrial (TAM41, P53230); Phosphatidylglycerophosphatase GEP4, mitochondrial (GEP4, P38812); Protein UPS1, mitochondrial (UPS1, Q05776); Mitochondrial distribution and morphology protein 34 (MDM34, P53083); Phosphatidate cytidylyltransferase (CDS1, P38221); Mitochondrial distribution and morphology protein 35 (MDM35, O60200); Maintenance of mitochondrial morphology protein 1 (MMM1, P41800); Mitochondrial distribution and morphology protein 10 (MDM10, P18409); Mitochondrial distribution and morphology protein 12 (MDM12, Q92328); Cardiolipin synthase (CMP-forming) (CRD1, Q07560); lipase Cldp1 (CENPK1137D_3078, N1P9W4); transacylase Taz1p (CENPK1137D_1833, N1NWI7)

Metabolites
(2E)-Hexadecenoyl-CoA; 1-MLCL(0:0/10:0/14:1(9Z)/16:1(9Z)); 1-palmitoylglycerol 3-phosphate; 2-MLCL(10:0/14:1(9Z)/16:1(9Z)/0:0); CDP-DG(10:0/14:1(9Z)); CDP-DG(16:1(9Z)/28:1(9Z)); CL(10:0/14:1(9Z)/16:1(9Z)/28:1(9Z)); Coenzyme A; Cytidine monophosphate; Cytidine triphosphate; Glycerol 3-phosphate; Glycerone phosphate; Hydrogen Ion; NADP; NADPH; PA(10:0/14:1(9Z)); PG(16:0/16:0); PGP(16:0/16:0); Palmityl-CoA; Phosphate; Pyrophosphate; Water

References
PMID 8196651, PMID 7961476, PMID 15210723, PMID 7476212, PMID 8789261, PMID 9169874, PMID 11544256, PMID 8196765, PMID 24374639, PMID 7608137, PMID 1332308, PMID 8972579, PMID 8203164

Pathway: Cardiolipin Biosynthesis CL(10:0/14:1(9Z)/16:1(9Z)/28:1(9Z)) (SMP0003813, PW004611)